Cardiolipin Biosynthesis CL(14:0/16:0/i-16:0/i-24:0) (SMP0274429)

Organism: Mus musculus
Category: Metabolite Pathway / Metabolic

Description
Cardiolipin (CL) is an important component of the inner mitochondrial membrane where it constitutes about 20% of the total lipid composition. It is essential for the optimal function of numerous enzymes that are involved in mitochondrial energy metabolism (Wikipedia). Cardiolipin biosynthesis occurs mainly in the mitochondria, but there also exists an alternative synthesis route for CDP-diacylglycerol that takes place in the endoplasmic reticulum. This second route may supplement this pathway. All membrane-localized enzymes are coloured dark green in the image. First, dihydroxyacetone phosphate (or glycerone phosphate) from glycolysis is used by the cytosolic enzyme glycerol-3-phosphate dehydrogenase [NAD(+)] to synthesize sn-glycerol 3-phosphate. Second, the mitochondrial outer membrane enzyme glycerol-3-phosphate acyltransferase esterifies an acyl-group to the sn-1 position of sn-glycerol 3-phosphate to form 1-acyl-sn-glycerol 3-phosphate (lysophosphatidic acid or LPA). Third, the enzyme 1-acyl-sn-glycerol-3-phosphate acyltransferase converts LPA into phosphatidic acid (PA or 1,2-diacyl-sn-glycerol 3-phosphate) by esterifying an acyl-group to the sn-2 position of the glycerol backbone. PA is then transferred to the inner mitochondrial membrane to continue cardiolipin synthesis. Fourth, magnesium-dependent phosphatidate cytidylyltransferase catalyzes the conversion of PA into CDP-diacylglycerol. Fifth, CDP-diacylglycerol--glycerol-3-phosphate 3-phosphatidyltransferase synthesizes phosphatidylglycerophosphate (PGP). Sixth, phosphatidylglycerophosphatase and protein-tyrosine phosphatase dephosphorylates PGP to form phosphatidylglycerol (PG). Last, cardiolipin synthase catalyzes the synthesis of cardiolipin by transferring a phosphatidyl group from a second CDP-diacylglycerol to PG. It requires a divalent metal cation cofactor.

Reactions among these elements
1. Dihydroxyacetone phosphate + NADH => Glycerol 3-phosphate + NAD; enzyme: Glycerol-3-phosphate dehydrogenase [NAD(+)], cytoplasmic (Gpd1)
2. CDP-DG(14:0/16:0) + Glycerol 3-phosphate => PGP(14:0/16:0) + Cytidine monophosphate; enzyme: CDP-diacylglycerol--glycerol-3-phosphate 3-phosphatidyltransferase, mitochondrial
3. Tetradecanoyl-CoA  + Glycerol 3-phosphate => Coenzyme A + LysoPA(14:0/0:0); enzyme: Glycerol-3-phosphate acyltransferase (Gpam), glycerol-3-phosphate acyltransferase

Proteins
Glycerol-3-phosphate dehydrogenase [NAD(+)], cytoplasmic (Gpd1, P13707); Glycerol-3-phosphate dehydrogenase [NAD(+)], cytoplasmic (Gpd1, Q5DTS5); 1-Acyl-sn-glycerol-3-phosphate acyltransferase epsilon (Agpat5, Q9D1E8); 1-acyl-sn-glycerol-3-phosphate acyltransferase epsilon (Agpat5, Q8CGN6); Phosphatidate cytidylyltransferase 2 (Cds2, Q99L43); Phosphatidate cytidylyltransferase 2 (Cds2, Q6NSU1); CDP-diacylglycerol--glycerol-3-phosphate 3-phosphatidyltransferase, mitochondrial (Pgs1, Q8BHF7); CDP-diacylglycerol--glycerol-3-phosphate 3-phosphatidyltransferase, mitochondrial (Pgs1, Q8R4R7); Phosphatidylglycerophosphatase and protein-tyrosine phosphatase 1 (Ptpmt1, Q66GT5); Phosphatidylglycerophosphatase and protein-tyrosine phosphatase 1 (Ptpmt1, Q9D622); Glycerol-3-phosphate acyltransferase; Cardiolipin synthase

Genes in the diagram
Gpam, Crls1

Metabolites
CDP-DG(14:0/16:0); CDP-DG(i-16:0/i-24:0); Coenzyme A; Cytidine monophosphate; Cytidine triphosphate; Dihydroxyacetone phosphate; Glycerol 3-phosphate; Hydrogen Ion; LysoPA(14:0/0:0); NAD; NADH; PA(14:0/16:0); PG(16:0/16:0); PGP(14:0/16:0); Phosphate; Pyrophosphate; Tetradecanoyl-CoA ; Water

References
PMID 3027100, PMID 3755721, PMID 3015943, PMID 1721057, PMID 16682971, PMID 16141072